D-Glutamine and D-glutamate metabolism in Bacillus anthracis str. 'Ames Ancestor'
Subsystem of Bacillus anthracis str. 'Ames Ancestor' (ModelSEED/ProjectNotebooks), a genome-scale metabolic model of Bacillus anthracis str. 'Ames Ancestor'. It holds 3 reactions and 4 genes.
The model file names no subsystems; reactions are grouped by the subsystem or pathway that their identifiers have in BiGG, VMH, KEGG or MetaCyc, so a group may be only a fragment of its pathway.

reaction | equation | compartment | EC | gene rule | PMID
rxn00193: L-Glutamate racemase | L-Glutamate ⇌ D-Glutamate | cytosol | 5.1.1.3 | peg_1099 or peg_4663 | -
rxn02008: UDP-N-acetylmuramoyl-L-alanine:D-glutamate ligase(ADP-forming) | ATP + UDP-N-acetylmuramoyl-L-alanine + D-Glutamate → UDP-N-acetylmuramoyl-L-alanyl-D-glutamate + Phosphate + H+ + ADP | cytosol | 6.3.2.9 | peg_4025 | -
rxn02286: UDP-N-acetylmuramate:L-alanine ligase (ADP-forming) | ATP + L-Alanine + UDP-MurNAc → UDP-N-acetylmuramoyl-L-alanine + Phosphate + H+ + ADP | cytosol | 6.3.2.8 | peg_4870 | -